Pathway: Biosynthesis of secondary metabolites - Agrobacterium rubi (part 1 of 3)
KEGG pathway arui01110
Organism: Agrobacterium rubi (Prokaryotes > Bacteria > Alphaproteobacteria > Agrobacterium)
Genes are placed on KEGG's reference pathway by orthology. The organism may not use every step.
Class: Pathway map

Valine/isoleucine biosynthesis, pyruvate => valine / 2-oxobutanoate => isoleucine (module M00019, complete in this genome):
1. Pyruvate <=> (S)-2-Acetolactate. (S)-2-Acetolactate + CO2 <=> 2 Pyruvate (R00226, EC 2.2.1.6). Catalysed by acetolactate synthase I/II/III large subunit: G6M88_02760, G6M88_03200, G6M88_24240; acetolactate synthase I/III small subunit: ilvN (G6M88_02755).
2. (S)-2-Acetolactate <=> 3-Hydroxy-3-methyl-2-oxobutanoic acid (R05071, EC 1.1.1.86). Catalysed by ketol-acid reductoisomerase: ilvC (G6M88_02700).
3. 3-Hydroxy-3-methyl-2-oxobutanoic acid <=> (R)-2,3-Dihydroxy-3-methylbutanoate. (R)-2,3-Dihydroxy-3-methylbutanoate + NADP+ <=> 3-Hydroxy-3-methyl-2-oxobutanoic acid + NADPH + H+ (R04440, EC 1.1.1.86). Catalysed by ketol-acid reductoisomerase: ilvC.
- Alternative to steps 2-3: (S)-2-Acetolactate => (R)-2,3-Dihydroxy-3-methylbutanoate. (R)-2,3-Dihydroxy-3-methylbutanoate + NADP+ <=> (S)-2-Acetolactate + NADPH + H+ (R04439, EC 1.1.1.86). Catalysed by ketol-acid reductoisomerase: ilvC.
4. (R)-2,3-Dihydroxy-3-methylbutanoate <=> 3-Methyl-2-oxobutanoic acid. (R)-2,3-Dihydroxy-3-methylbutanoate <=> 3-Methyl-2-oxobutanoic acid + H2O (R04441, EC 4.2.1.9). Catalysed by dihydroxy-acid dehydratase: ilvD (G6M88_02485).
5. 3-Methyl-2-oxobutanoic acid <=> L-Valine. L-Valine + 2-Oxoglutarate <=> 3-Methyl-2-oxobutanoic acid + L-Glutamate (R01214, EC 2.6.1.42). Catalysed by branched-chain amino acid aminotransferase: G6M88_11515.
6. New starting compound: 2-Oxobutanoate <=> (S)-2-Aceto-2-hydroxybutanoate. Pyruvate + 2-Oxobutanoate <=> (S)-2-Aceto-2-hydroxybutanoate + CO2 (R08648, EC 2.2.1.6). Catalysed by acetolactate synthase I/II/III large subunit: G6M88_02760, G6M88_03200, G6M88_24240; acetolactate synthase I/III small subunit: ilvN.
7. (S)-2-Aceto-2-hydroxybutanoate <=> (R)-3-Hydroxy-3-methyl-2-oxopentanoate (R05069, EC 1.1.1.86). Catalysed by ketol-acid reductoisomerase: ilvC.
8. (R)-3-Hydroxy-3-methyl-2-oxopentanoate <=> (R)-2,3-Dihydroxy-3-methylpentanoate. (R)-2,3-Dihydroxy-3-methylpentanoate + NADP+ <=> (R)-3-Hydroxy-3-methyl-2-oxopentanoate + NADPH + H+ (R05068, EC 1.1.1.86). Catalysed by ketol-acid reductoisomerase: ilvC.
9. (R)-2,3-Dihydroxy-3-methylpentanoate <=> (S)-3-Methyl-2-oxopentanoic acid. (R)-2,3-Dihydroxy-3-methylpentanoate <=> (S)-3-Methyl-2-oxopentanoic acid + H2O (R05070, EC 4.2.1.9). Catalysed by dihydroxy-acid dehydratase: ilvD.
10. (S)-3-Methyl-2-oxopentanoic acid <=> L-Isoleucine. L-Isoleucine + 2-Oxoglutarate <=> (S)-3-Methyl-2-oxopentanoic acid + L-Glutamate (R02199, EC 2.6.1.42). Catalysed by branched-chain amino acid aminotransferase: G6M88_11515.

Histidine biosynthesis, PRPP => histidine (module M00026, complete in this genome):
1. 5-Phospho-alpha-D-ribose 1-diphosphate <=> 1-(5-Phospho-D-ribosyl)-ATP. 1-(5-Phospho-D-ribosyl)-ATP + Diphosphate <=> ATP + 5-Phospho-alpha-D-ribose 1-diphosphate (R01071, EC 2.4.2.17). Catalysed by ATP phosphoribosyltransferase: G6M88_10430; ATP phosphoribosyltransferase regulatory subunit: G6M88_10425.
2. 1-(5-Phospho-D-ribosyl)-ATP <=> Phosphoribosyl-AMP. 1-(5-Phospho-D-ribosyl)-ATP + H2O <=> Phosphoribosyl-AMP + Diphosphate (R04035, EC 3.6.1.31). Catalysed by phosphoribosyl-ATP pyrophosphohydrolase: G6M88_07720.
3. Phosphoribosyl-AMP <=> 5-(5-Phospho-D-ribosylaminoformimino)-1-(5-phosphoribosyl)-imidazole-4-carboxamide. Phosphoribosyl-AMP + H2O <=> 5-(5-Phospho-D-ribosylaminoformimino)-1-(5-phosphoribosyl)-imidazole-4-carboxamide (R04037, EC 3.5.4.19). Catalysed by phosphoribosyl-AMP cyclohydrolase: hisI (G6M88_02065).
4. 5-(5-Phospho-D-ribosylaminoformimino)-1-(5-phosphoribosyl)-imidazole-4-carboxamide <=> N-(5'-Phospho-D-1'-ribulosylformimino)-5-amino-1-(5''-phospho-D-ribosyl)-4-imidazolecarboxamide (R04640, EC 5.3.1.16). Catalysed by phosphoribosylformimino-5-aminoimidazole carboxamide ribotide isomerase: hisA (G6M88_07730).
5. N-(5'-Phospho-D-1'-ribulosylformimino)-5-amino-1-(5''-phospho-D-ribosyl)-4-imidazolecarboxamide <=> D-erythro-1-(Imidazol-4-yl)glycerol 3-phosphate. N-(5'-Phospho-D-1'-ribulosylformimino)-5-amino-1-(5''-phospho-D-ribosyl)-4-imidazolecarboxamide + L-Glutamine <=> D-erythro-1-(Imidazol-4-yl)glycerol 3-phosphate + 1-(5'-Phosphoribosyl)-5-amino-4-imidazolecarboxamide + L-Glutamate (R04558, EC 4.3.2.10). Catalysed by imidazole glycerol-phosphate synthase subunit HisF: hisF (G6M88_07725); imidazole glycerol-phosphate synthase subunit HisH: hisH (G6M88_07735).
6. D-erythro-1-(Imidazol-4-yl)glycerol 3-phosphate <=> 3-(Imidazol-4-yl)-2-oxopropyl phosphate. D-erythro-1-(Imidazol-4-yl)glycerol 3-phosphate <=> 3-(Imidazol-4-yl)-2-oxopropyl phosphate + H2O (R03457, EC 4.2.1.19). Catalysed by imidazoleglycerol-phosphate dehydratase: hisB (G6M88_07745).
7. 3-(Imidazol-4-yl)-2-oxopropyl phosphate <=> L-Histidinol phosphate. L-Histidinol phosphate + 2-Oxoglutarate <=> 3-(Imidazol-4-yl)-2-oxopropyl phosphate + L-Glutamate (R03243, EC 2.6.1.9). Catalysed by histidinol-phosphate aminotransferase: G6M88_12415, G6M88_18195.
8. L-Histidinol phosphate <=> L-Histidinol. L-Histidinol phosphate + H2O <=> L-Histidinol + Orthophosphate (R03013, EC 3.1.3.15). Catalysed by histidinol-phosphatase: hisN (G6M88_05425).
9. L-Histidinol <=> L-Histidinal. L-Histidinol + NAD+ <=> L-Histidinal + NADH + H+ (R03012, EC 1.1.1.23). Catalysed by histidinol dehydrogenase: hisD (G6M88_10030).
10. L-Histidinal <=> L-Histidine. L-Histidinal + H2O + NAD+ <=> L-Histidine + NADH + H+ (R01163, EC 1.1.1.23). Catalysed by histidinol dehydrogenase: hisD.

Shikimate pathway, phosphoenolpyruvate + erythrose-4P => chorismate (module M00022, complete in this genome):
1. Phosphoenolpyruvate + D-Erythrose 4-phosphate <=> 2-Dehydro-3-deoxy-D-arabino-heptonate 7-phosphate. Phosphoenolpyruvate + D-Erythrose 4-phosphate + H2O <=> 2-Dehydro-3-deoxy-D-arabino-heptonate 7-phosphate + Orthophosphate (R01826, EC 2.5.1.54). Catalysed by 3-deoxy-7-phosphoheptulonate synthase: G6M88_01410.
2. 2-Dehydro-3-deoxy-D-arabino-heptonate 7-phosphate <=> 3-Dehydroquinate. 2-Dehydro-3-deoxy-D-arabino-heptonate 7-phosphate <=> 3-Dehydroquinate + Orthophosphate (R03083, EC 4.2.3.4). Catalysed by 3-dehydroquinate synthase: G6M88_21335.
3. 3-Dehydroquinate <=> 3-Dehydroshikimate. 3-Dehydroquinate <=> 3-Dehydroshikimate + H2O (R03084, EC 4.2.1.10). Catalysed by 3-dehydroquinate dehydratase II: aroQ (G6M88_01260), G6M88_19480.
4. 3-Dehydroshikimate <=> Shikimate. Shikimate + NADP+ <=> 3-Dehydroshikimate + NADPH + H+ (R02413, EC 1.1.1.25). Catalysed by shikimate dehydrogenase: G6M88_07550.
5. Shikimate <=> Shikimate 3-phosphate. ATP + Shikimate <=> ADP + Shikimate 3-phosphate (R02412, EC 2.7.1.71). Catalysed by shikimate kinase: G6M88_21330.
6. Shikimate 3-phosphate <=> 5-O-(1-Carboxyvinyl)-3-phosphoshikimate. Phosphoenolpyruvate + Shikimate 3-phosphate <=> Orthophosphate + 5-O-(1-Carboxyvinyl)-3-phosphoshikimate (R03460, EC 2.5.1.19). Catalysed by 3-phosphoshikimate 1-carboxyvinyltransferase: aroA (G6M88_10720).
7. 5-O-(1-Carboxyvinyl)-3-phosphoshikimate <=> Chorismate. 5-O-(1-Carboxyvinyl)-3-phosphoshikimate <=> Chorismate + Orthophosphate (R01714, EC 4.2.3.5). Catalysed by chorismate synthase: aroC (G6M88_10900).

Tryptophan biosynthesis, chorismate => tryptophan (module M00023, complete in this genome):
1. Chorismate <=> Anthranilate. Chorismate + Ammonia <=> Anthranilate + Pyruvate + H2O (R00985, EC 4.1.3.27). Catalysed by anthranilate synthase: G6M88_03940. Alternatively: Chorismate + L-Glutamine <=> Anthranilate + Pyruvate + L-Glutamate (R00986, EC 4.1.3.27). Catalysed by anthranilate synthase: G6M88_03940.
2. Anthranilate <=> N-(5-Phospho-D-ribosyl)anthranilate. N-(5-Phospho-D-ribosyl)anthranilate + Diphosphate <=> Anthranilate + 5-Phospho-alpha-D-ribose 1-diphosphate (R01073, EC 2.4.2.18). Catalysed by anthranilate phosphoribosyltransferase: trpD (G6M88_00120).
3. N-(5-Phospho-D-ribosyl)anthranilate <=> 1-(2-Carboxyphenylamino)-1-deoxy-D-ribulose 5-phosphate (R03509, EC 5.3.1.24). Catalysed by phosphoribosylanthranilate isomerase: G6M88_07620.
4. 1-(2-Carboxyphenylamino)-1-deoxy-D-ribulose 5-phosphate <=> Indoleglycerol phosphate. 1-(2-Carboxyphenylamino)-1-deoxy-D-ribulose 5-phosphate <=> Indoleglycerol phosphate + CO2 + H2O (R03508, EC 4.1.1.48). Catalysed by indole-3-glycerol phosphate synthase: trpC (G6M88_00115).
5. Indoleglycerol phosphate <=> L-Tryptophan. L-Serine + Indoleglycerol phosphate <=> L-Tryptophan + D-Glyceraldehyde 3-phosphate + H2O (R02722, EC 4.2.1.20). Catalysed by tryptophan synthase alpha chain: G6M88_07630; tryptophan synthase beta chain: trpB (G6M88_07625).

Glyoxylate cycle (module M00012, complete in this genome):
1. Acetyl-CoA + Oxaloacetate <=> Citrate. Citrate + CoA <=> Acetyl-CoA + H2O + Oxaloacetate (R00351, EC 2.3.3.1). Catalysed by citrate synthase: gltA (G6M88_00340), G6M88_20210, G6M88_20215.
2. Citrate <=> cis-Aconitate. Citrate <=> cis-Aconitate + H2O (R01325, EC 4.2.1.3). Catalysed by aconitate hydratase A / 2-methylisocitrate dehydratase: acnA (G6M88_07225).
3. cis-Aconitate <=> Isocitrate. Isocitrate <=> cis-Aconitate + H2O (R01900, EC 4.2.1.3). Catalysed by aconitate hydratase A / 2-methylisocitrate dehydratase: acnA.
4. Isocitrate <=> Glyoxylate. Isocitrate <=> Succinate + Glyoxylate (R00479, EC 4.1.3.1). Catalysed by isocitrate/methylisocitrate lyase: aceA (G6M88_10245).
5. Acetyl-CoA + Glyoxylate <=> (S)-Malate. (S)-Malate + CoA <=> Acetyl-CoA + H2O + Glyoxylate (R00472, EC 2.3.3.9). Catalysed by malate synthase: G6M88_07765.
6. (S)-Malate <=> Oxaloacetate. (S)-Malate + NAD+ <=> Oxaloacetate + NADH + H+ (R00342, EC 1.1.1.37). Catalysed by malate dehydrogenase: mdh (G6M88_06645), G6M88_25880.

Threonine biosynthesis, aspartate => homoserine => threonine (module M00018, complete in this genome):
1. L-Aspartate <=> 4-Phospho-L-aspartate. ATP + L-Aspartate <=> ADP + 4-Phospho-L-aspartate (R00480, EC 2.7.2.4). Catalysed by aspartate kinase: G6M88_16780.
2. 4-Phospho-L-aspartate <=> L-Aspartate 4-semialdehyde. L-Aspartate 4-semialdehyde + Orthophosphate + NADP+ <=> 4-Phospho-L-aspartate + NADPH + H+ (R02291, EC 1.2.1.11). Catalysed by aspartate-semialdehyde dehydrogenase: G6M88_19535.
3. L-Aspartate 4-semialdehyde <=> L-Homoserine. L-Homoserine + NAD+ <=> L-Aspartate 4-semialdehyde + NADH + H+ (R01773, EC 1.1.1.3). Catalysed by homoserine dehydrogenase: G6M88_01315. Alternatively: L-Homoserine + NADP+ <=> L-Aspartate 4-semialdehyde + NADPH + H+ (R01775, EC 1.1.1.3). Catalysed by homoserine dehydrogenase: G6M88_01315.
4. L-Homoserine <=> O-Phospho-L-homoserine. ATP + L-Homoserine <=> ADP + O-Phospho-L-homoserine (R01771, EC 2.7.1.39). Catalysed by homoserine kinase type II: G6M88_11010.
5. O-Phospho-L-homoserine <=> L-Threonine. O-Phospho-L-homoserine + H2O <=> L-Threonine + Orthophosphate (R01466, EC 4.2.3.1). Catalysed by threonine synthase: G6M88_11080.

Trehalose biosynthesis, D-glucose-1P => trehalose (module M00565, complete in this genome):
1. D-Glucose 1-phosphate <=> ADP-glucose. ATP + D-Glucose 1-phosphate <=> Diphosphate + ADP-glucose (R00948, EC 2.7.7.27). Catalysed by glucose-1-phosphate adenylyltransferase: glgC (G6M88_05470).
2. ADP-glucose <=> Amylose. ADP-glucose + Amylose <=> ADP + Amylose (R02421, EC 2.4.1.21). Catalysed by starch synthase: glgA (G6M88_05475).
3. Amylose <=> Starch (R02110, EC 2.4.1.18). Catalysed by 1,4-alpha-glucan branching enzyme: glgB (G6M88_05465).
4. Starch <=> Maltodextrin. Starch + n H2O <=> (n+1) Maltodextrin (R11261, EC 3.2.1.68). Catalysed by isoamylase: glgX (G6M88_02135).
5. Maltodextrin <=> 1-alpha-D-[(1->4)-alpha-D-Glucosyl](n-1)-alpha-D-glucopyranoside (R01824, EC 5.4.99.15). Catalysed by (1->4)-alpha-D-glucan 1-alpha-D-glucosylmutase: treY (G6M88_21725).
6. 1-alpha-D-[(1->4)-alpha-D-Glucosyl](n-1)-alpha-D-glucopyranoside <=> alpha,alpha-Trehalose. 1-alpha-D-[(1->4)-alpha-D-Glucosyl](n-1)-alpha-D-glucopyranoside + H2O <=> alpha,alpha-Trehalose + Maltodextrin (R11256, EC 3.2.1.141). Catalysed by maltooligosyltrehalose trehalohydrolase: treZ (G6M88_21730).

Leucine biosynthesis, 2-oxoisovalerate => 2-oxoisocaproate (module M00432, complete in this genome):
1. 3-Methyl-2-oxobutanoic acid + Acetyl-CoA <=> alpha-Isopropylmalate. alpha-Isopropylmalate + CoA <=> Acetyl-CoA + 3-Methyl-2-oxobutanoic acid + H2O (R01213, EC 2.3.3.13). Catalysed by 2-isopropylmalate synthase: leuA (G6M88_03870).
2. alpha-Isopropylmalate <=> (2R,3S)-3-Isopropylmalate. alpha-Isopropylmalate <=> 2-Isopropylmaleate + H2O (R03968, EC 4.2.1.33). Catalysed by 3-isopropylmalate/(R)-2-methylmalate dehydratase large subunit: leuC (G6M88_07110), leuC (G6M88_20650); 3-isopropylmalate/(R)-2-methylmalate dehydratase small subunit: leuD (G6M88_07360), leuD (G6M88_20655). Then: (2R,3S)-3-Isopropylmalate <=> 2-Isopropylmaleate + H2O (R04001, EC 4.2.1.33). Catalysed by 3-isopropylmalate/(R)-2-methylmalate dehydratase large subunit: leuC; 3-isopropylmalate/(R)-2-methylmalate dehydratase small subunit: leuD.
3. (2R,3S)-3-Isopropylmalate => 4-Methyl-2-oxopentanoate. (2R,3S)-3-Isopropylmalate + NAD+ <=> (2S)-2-Isopropyl-3-oxosuccinate + NADH + H+ (R04426, EC 1.1.1.85). Catalysed by 3-isopropylmalate dehydrogenase: leuB (G6M88_07365). Then: 4-Methyl-2-oxopentanoate + CO2 <=> (2S)-2-Isopropyl-3-oxosuccinate (R01652). Non-enzymatic.

dTDP-L-Rha biosynthesis, Glc-1P => dTDP-L-Rha (module M00793, complete in this genome):
1. D-Glucose 1-phosphate <=> dTDP-glucose. dTTP + D-Glucose 1-phosphate <=> Diphosphate + dTDP-glucose (R02328, EC 2.7.7.24). Catalysed by glucose-1-phosphate thymidylyltransferase: rfbA (G6M88_15250).
2. dTDP-glucose <=> dTDP-4-oxo-6-deoxy-D-glucose. dTDP-glucose <=> dTDP-4-oxo-6-deoxy-D-glucose + H2O (R06513, EC 4.2.1.46). Catalysed by dTDP-glucose 4,6-dehydratase: rfbB (G6M88_15260).
3. dTDP-4-oxo-6-deoxy-D-glucose <=> dTDP-4-dehydro-beta-L-rhamnose (R06514, EC 5.1.3.13). Catalysed by dTDP-4-dehydrorhamnose 3,5-epimerase: rfbC (G6M88_15265).
4. dTDP-4-dehydro-beta-L-rhamnose <=> dTDP-L-rhamnose. dTDP-L-rhamnose + NADP+ <=> dTDP-4-dehydro-beta-L-rhamnose + NADPH + H+ (R02777, EC 1.1.1.133). Catalysed by dTDP-4-dehydrorhamnose reductase: rfbD (G6M88_15255).

Cysteine biosynthesis, serine => cysteine (module M00021, complete in this genome):
1. L-Serine <=> O-Acetyl-L-serine. L-Serine + Acetyl-CoA <=> O-Acetyl-L-serine + CoA (R00586, EC 2.3.1.30). Catalysed by serine O-acetyltransferase: cysE (G6M88_14120).
2. O-Acetyl-L-serine + Hydrogen sulfide <=> L-Cysteine. O-Acetyl-L-serine + Hydrogen sulfide <=> L-Cysteine + Acetate (R00897, EC 2.5.1.47). Catalysed by cysteine synthase: cysK (G6M88_09210), G6M88_13465.

Riboflavin biosynthesis, plants and bacteria, GTP => riboflavin/FMN/FAD (module M00125, partly present):
1. GTP <=> 2,5-Diamino-6-(5-phospho-D-ribosylamino)pyrimidin-4(3H)-one. GTP + 4 H2O <=> Formate + 2,5-Diamino-6-(5-phospho-D-ribosylamino)pyrimidin-4(3H)-one + 2 Orthophosphate (R00425, EC 3.5.4.25). Catalysed by 3,4-dihydroxy 2-butanone 4-phosphate synthase / GTP cyclohydrolase II: ribB (G6M88_10895).
2. 2,5-Diamino-6-(5-phospho-D-ribosylamino)pyrimidin-4(3H)-one <=> 5-Amino-6-(5'-phosphoribosylamino)uracil. 2,5-Diamino-6-(5-phospho-D-ribosylamino)pyrimidin-4(3H)-one + H2O <=> 5-Amino-6-(5'-phosphoribosylamino)uracil + Ammonia (R03459, EC 3.5.4.26). Catalysed by diaminohydroxyphosphoribosylaminopyrimidine deaminase / 5-amino-6-(5-phosphoribosylamino)uracil reductase: ribD (G6M88_02585).
3. 5-Amino-6-(5'-phosphoribosylamino)uracil <=> 5-Amino-6-(5'-phospho-D-ribitylamino)uracil. 5-Amino-6-(5'-phospho-D-ribitylamino)uracil + NADP+ <=> 5-Amino-6-(5'-phosphoribosylamino)uracil + NADPH + H+ (R03458, EC 1.1.1.193). Catalysed by diaminohydroxyphosphoribosylaminopyrimidine deaminase / 5-amino-6-(5-phosphoribosylamino)uracil reductase: ribD.
4. 5-Amino-6-(5'-phospho-D-ribitylamino)uracil <=> 5-Amino-6-(1-D-ribitylamino)uracil. Reaction R07280. No gene is listed for this step.
5. New starting compound: D-Ribulose 5-phosphate <=> L-3,4-Dihydroxybutan-2-one 4-phosphate. D-Ribulose 5-phosphate <=> L-3,4-Dihydroxybutan-2-one 4-phosphate + Formate (R07281, EC 4.1.99.12). Catalysed by 3,4-dihydroxy 2-butanone 4-phosphate synthase: ribB (G6M88_21590); 3,4-dihydroxy 2-butanone 4-phosphate synthase / GTP cyclohydrolase II: ribB.
6. 5-Amino-6-(1-D-ribitylamino)uracil + L-3,4-Dihydroxybutan-2-one 4-phosphate <=> 6,7-Dimethyl-8-(D-ribityl)lumazine. 5-Amino-6-(1-D-ribitylamino)uracil + L-3,4-Dihydroxybutan-2-one 4-phosphate <=> 6,7-Dimethyl-8-(D-ribityl)lumazine + 2 H2O + Orthophosphate (R04457, EC 2.5.1.78). Catalysed by 6,7-dimethyl-8-ribityllumazine synthase: G6M88_02570.
7. 6,7-Dimethyl-8-(D-ribityl)lumazine <=> Riboflavin. 2 6,7-Dimethyl-8-(D-ribityl)lumazine <=> Riboflavin + 5-Amino-6-(1-D-ribitylamino)uracil (R00066, EC 2.5.1.9). Catalysed by riboflavin synthase: G6M88_02580.
8. Riboflavin <=> FMN. ATP + Riboflavin <=> ADP + FMN (R00549, EC 2.7.1.26). Catalysed by riboflavin kinase / FMN adenylyltransferase: G6M88_10470.
9. FMN <=> FAD. ATP + FMN <=> Diphosphate + FAD (R00161, EC 2.7.7.2). Catalysed by riboflavin kinase / FMN adenylyltransferase: G6M88_10470.

Heme biosynthesis, plants and bacteria, glutamate => heme (module M00121, partly present):
1. L-Glutamate <=> L-Glutamyl-tRNA(Glu). tRNA(Glu) + L-Glutamate + ATP <=> L-Glutamyl-tRNA(Glu) + Diphosphate + AMP (R05578, EC 6.1.1.17). Catalysed by glutamyl-tRNA synthetase: G6M88_05770.
2. L-Glutamyl-tRNA(Glu) <=> (S)-4-Amino-5-oxopentanoate. Reaction R04109. No gene is listed for this step.
3. (S)-4-Amino-5-oxopentanoate <=> 5-Aminolevulinate. 5-Aminolevulinate <=> (S)-4-Amino-5-oxopentanoate (R02272, EC 5.4.3.8). Catalysed by glutamate-1-semialdehyde 2,1-aminomutase: G6M88_17965, G6M88_24235.
4. 5-Aminolevulinate <=> Porphobilinogen. 2 5-Aminolevulinate <=> Porphobilinogen + 2 H2O (R00036, EC 4.2.1.24). Catalysed by porphobilinogen synthase: hemB (G6M88_02615).
5. Porphobilinogen <=> Hydroxymethylbilane. 4 Porphobilinogen + H2O <=> Hydroxymethylbilane + 4 Ammonia (R00084, EC 2.5.1.61). Catalysed by hydroxymethylbilane synthase: hemC (G6M88_06710).
6. Hydroxymethylbilane <=> Uroporphyrinogen III. Hydroxymethylbilane <=> Uroporphyrinogen III + H2O (R03165, EC 4.2.1.75). Catalysed by uroporphyrinogen-III synthase: G6M88_06715.
7. Uroporphyrinogen III <=> Coproporphyrinogen III. Uroporphyrinogen III <=> Coproporphyrinogen III + 4 CO2 (R03197, EC 4.1.1.37). Catalysed by uroporphyrinogen decarboxylase: G6M88_07535.
8. Coproporphyrinogen III <=> Protoporphyrinogen IX. Coproporphyrinogen III + Oxygen <=> Protoporphyrinogen IX + 2 CO2 + 2 H2O (R03220, EC 1.3.3.3). Catalysed by coproporphyrinogen III oxidase: hemF (G6M88_03780).
9. Protoporphyrinogen IX => Protoporphyrin. Protoporphyrinogen IX + 3 Acceptor <=> Protoporphyrin + 3 Reduced acceptor (R12605, EC 1.3.99.-). Catalysed by protoporphyrinogen IX oxidase: hemJ (G6M88_07530), G6M88_15615.
10. Protoporphyrin <=> Heme. Protoporphyrin + Fe2+ <=> Heme + 2 H+ (R00310, EC 4.98.1.1). Catalysed by protoporphyrin/coproporphyrin ferrochelatase: G6M88_05335.

C5 isoprenoid biosynthesis, non-mevalonate pathway (module M00096, partly present):
1. D-Glyceraldehyde 3-phosphate + Pyruvate <=> 1-Deoxy-D-xylulose 5-phosphate. Pyruvate + D-Glyceraldehyde 3-phosphate <=> 1-Deoxy-D-xylulose 5-phosphate + CO2 (R05636, EC 2.2.1.7). Catalysed by 1-deoxy-D-xylulose-5-phosphate synthase: dxs (G6M88_10855).
2. 1-Deoxy-D-xylulose 5-phosphate <=> 2-C-Methyl-D-erythritol 4-phosphate. 2-C-Methyl-D-erythritol 4-phosphate + NADP+ <=> 1-Deoxy-D-xylulose 5-phosphate + NADPH + H+ (R05688, EC 1.1.1.267). Catalysed by 1-deoxy-D-xylulose-5-phosphate reductoisomerase: G6M88_06500.
3. 2-C-Methyl-D-erythritol 4-phosphate <=> 4-(Cytidine 5'-diphospho)-2-C-methyl-D-erythritol. 2-C-Methyl-D-erythritol 4-phosphate + CTP <=> 4-(Cytidine 5'-diphospho)-2-C-methyl-D-erythritol + Diphosphate (R05633, EC 2.7.7.60). Catalysed by 2-C-methyl-D-erythritol 4-phosphate cytidylyltransferase / 2-C-methyl-D-erythritol 2,4-cyclodiphosphate synthase: G6M88_00870.
4. 4-(Cytidine 5'-diphospho)-2-C-methyl-D-erythritol <=> 2-Phospho-4-(cytidine 5'-diphospho)-2-C-methyl-D-erythritol. 4-(Cytidine 5'-diphospho)-2-C-methyl-D-erythritol + ATP <=> 2-Phospho-4-(cytidine 5'-diphospho)-2-C-methyl-D-erythritol + ADP (R05634, EC 2.7.1.148). Catalysed by 4-diphosphocytidyl-2-C-methyl-D-erythritol kinase: G6M88_10675.
5. 2-Phospho-4-(cytidine 5'-diphospho)-2-C-methyl-D-erythritol <=> 2-C-Methyl-D-erythritol 2,4-cyclodiphosphate. 2-Phospho-4-(cytidine 5'-diphospho)-2-C-methyl-D-erythritol <=> 2-C-Methyl-D-erythritol 2,4-cyclodiphosphate + CMP (R05637, EC 4.6.1.12). Catalysed by 2-C-methyl-D-erythritol 4-phosphate cytidylyltransferase / 2-C-methyl-D-erythritol 2,4-cyclodiphosphate synthase: G6M88_00870.
6. 2-C-Methyl-D-erythritol 2,4-cyclodiphosphate <=> 1-Hydroxy-2-methyl-2-butenyl 4-diphosphate. 2-C-Methyl-D-erythritol 2,4-cyclodiphosphate + 2 Reduced ferredoxin <=> 1-Hydroxy-2-methyl-2-butenyl 4-diphosphate + H2O + 2 Oxidized ferredoxin (R08689, EC 1.17.7.1). Catalysed by (E)-4-hydroxy-3-methylbut-2-enyl-diphosphate synthase: ispG (G6M88_06950). Alternatively: 1-Hydroxy-2-methyl-2-butenyl 4-diphosphate + H2O + Oxidized flavodoxin <=> 2-C-Methyl-D-erythritol 2,4-cyclodiphosphate + Reduced flavodoxin (R10859, EC 1.17.7.3). Catalysed by (E)-4-hydroxy-3-methylbut-2-enyl-diphosphate synthase: ispG.
7. 1-Hydroxy-2-methyl-2-butenyl 4-diphosphate <=> Isopentenyl diphosphate. 1-Hydroxy-2-methyl-2-butenyl 4-diphosphate + 2 Reduced ferredoxin + 2 H+ <=> Isopentenyl diphosphate + 2 Oxidized ferredoxin + H2O (R05884, EC 1.17.7.4). Catalysed by 4-hydroxy-3-methylbut-2-en-1-yl diphosphate reductase: ispH (G6M88_11005).
8. Isopentenyl diphosphate <=> Dimethylallyl diphosphate. Reaction R01123. No gene is listed for this step.

Lysine biosynthesis, DAP aminotransferase pathway, aspartate => lysine (module M00527, partly present):
1. L-Aspartate <=> 4-Phospho-L-aspartate. Reaction R00480 (G6M88_16780), as in step 1 of module M00018.
2. 4-Phospho-L-aspartate <=> L-Aspartate 4-semialdehyde. Reaction R02291 (G6M88_19535), as in step 2 of module M00018.
3. L-Aspartate 4-semialdehyde <=> (2S,4S)-4-Hydroxy-2,3,4,5-tetrahydrodipicolinate. L-Aspartate 4-semialdehyde + Pyruvate <=> (2S,4S)-4-Hydroxy-2,3,4,5-tetrahydrodipicolinate + H2O (R10147, EC 4.3.3.7). Catalysed by 4-hydroxy-tetrahydrodipicolinate synthase: G6M88_11630, G6M88_12465, G6M88_15010, G6M88_15485, G6M88_18685, G6M88_19215, G6M88_22160, G6M88_23875.
4. (2S,4S)-4-Hydroxy-2,3,4,5-tetrahydrodipicolinate <=> 2,3,4,5-Tetrahydrodipicolinate. 2,3,4,5-Tetrahydrodipicolinate + NAD+ + H2O <=> (2S,4S)-4-Hydroxy-2,3,4,5-tetrahydrodipicolinate + NADH + H+ (R04198, EC 1.17.1.8). Catalysed by 4-hydroxy-tetrahydrodipicolinate reductase: G6M88_08545. Alternatively: 2,3,4,5-Tetrahydrodipicolinate + NADP+ + H2O <=> (2S,4S)-4-Hydroxy-2,3,4,5-tetrahydrodipicolinate + NADPH + H+ (R04199, EC 1.17.1.8). Catalysed by 4-hydroxy-tetrahydrodipicolinate reductase: G6M88_08545.
5. 2,3,4,5-Tetrahydrodipicolinate <=> LL-2,6-Diaminoheptanedioate. Reaction R07613. No gene is listed for this step.
6. LL-2,6-Diaminoheptanedioate <=> meso-2,6-Diaminoheptanedioate (R02735, EC 5.1.1.7). Catalysed by diaminopimelate epimerase: G6M88_07175.
7. meso-2,6-Diaminoheptanedioate <=> L-Lysine. meso-2,6-Diaminoheptanedioate <=> L-Lysine + CO2 (R00451, EC 4.1.1.20). Catalysed by diaminopimelate decarboxylase: lysA (G6M88_18130).

Siroheme biosynthesis, glutamyl-tRNA => siroheme (module M00846, partly present):
1. L-Glutamyl-tRNA(Glu) <=> (S)-4-Amino-5-oxopentanoate. Reaction R04109. No gene is listed for this step.
2. (S)-4-Amino-5-oxopentanoate <=> 5-Aminolevulinate. Reaction R02272 (G6M88_17965, G6M88_24235), as in step 3 of module M00121.
3. 5-Aminolevulinate <=> Porphobilinogen. Reaction R00036 (hemB), as in step 4 of module M00121.
4. Porphobilinogen <=> Hydroxymethylbilane. Reaction R00084 (hemC), as in step 5 of module M00121.
5. Hydroxymethylbilane <=> Uroporphyrinogen III. Reaction R03165 (G6M88_06715), as in step 6 of module M00121.
6. Uroporphyrinogen III <=> Precorrin 2. 2 S-Adenosyl-L-methionine + Uroporphyrinogen III <=> 2 S-Adenosyl-L-homocysteine + Precorrin 2 (R03194, EC 2.1.1.107). Catalysed by uroporphyrin-III C-methyltransferase / precorrin-2 dehydrogenase / sirohydrochlorin ferrochelatase: cobA (G6M88_00810).
7. Precorrin 2 <=> Sirohydrochlorin. Precorrin 2 + NAD+ <=> Sirohydrochlorin + NADH + H+ (R03947, EC 1.3.1.76). Catalysed by uroporphyrin-III C-methyltransferase / precorrin-2 dehydrogenase / sirohydrochlorin ferrochelatase: cobA.
8. Sirohydrochlorin <=> Siroheme. Siroheme + 2 H+ <=> Fe2+ + Sirohydrochlorin (R02864, EC 4.99.1.4). Catalysed by uroporphyrin-III C-methyltransferase / precorrin-2 dehydrogenase / sirohydrochlorin ferrochelatase: cobA.

Ubiquinone biosynthesis, prokaryotes, chorismate (+ polyprenyl-PP) => ubiquinol (module M00117, partly present):
1. Chorismate <=> 4-Hydroxybenzoate. Reaction R01302. No gene is listed for this step.
2. 4-Hydroxybenzoate + all-trans-Polyprenyl diphosphate <=> 4-Hydroxy-3-polyprenylbenzoate. all-trans-Polyprenyl diphosphate + 4-Hydroxybenzoate <=> 4-Hydroxy-3-polyprenylbenzoate + Diphosphate (R05000, EC 2.5.1.39). Catalysed by 4-hydroxybenzoate polyprenyltransferase: G6M88_10775.
3. 4-Hydroxy-3-polyprenylbenzoate <=> 2-Polyprenylphenol. 2-Polyprenylphenol + CO2 <=> 4-Hydroxy-3-polyprenylbenzoate (R04985, EC 4.1.1.98). Catalysed by flavin prenyltransferase: G6M88_15160.
4. 2-Polyprenylphenol <=> 2-Polyprenyl-6-hydroxyphenol. Reaction R08768. No gene is listed for this step.
5. 2-Polyprenyl-6-hydroxyphenol <=> 2-Polyprenyl-6-methoxyphenol. 2-Polyprenyl-6-hydroxyphenol + S-Adenosyl-L-methionine <=> 2-Polyprenyl-6-methoxyphenol + S-Adenosyl-L-homocysteine (R08769, EC 2.1.1.222). Catalysed by 2-polyprenyl-6-hydroxyphenyl methylase / 3-demethylubiquinone-9 3-methyltransferase: ubiG (G6M88_16795).
